Riboflavin metabolism in Haemophilus ducreyi (strain 35000HP / ATCC 700724)
Subsystem of Path2Models BMID000000140586, a genome-scale metabolic model of Haemophilus ducreyi (strain 35000HP / ATCC 700724). It holds 10 reactions and 7 genes.
The model assigns no subsystems; reactions are grouped by the KEGG pathway of their KEGG reaction, so a group may be only a fragment of its pathway. Arrows are two-way because the pipeline did not curate directions.

1. ATP:FMN adenylyltransferase (MNXR55426_i), EC 2.7.7.2
   H(+) + ATP + flavin mononucleotide <=> diphosphate(3-) + FAD  (intracellular)
   Genes: HD0273

2. GTP 7,8-8,9-dihydrolase (diphosphate-forming) (MNXR2835_i), EC 3.5.4.25
   3 H2O + GTP <=> 2 H(+) + diphosphate(3-) + formate + 2,5-diamino-4-hydroxy-6-(5-phosphonatoribosylamino)pyrimidine(3-)  (intracellular)
   Genes: HD1163

3. 2,5-Diamino-6-hydroxy-4-(5-phosphoribosylamino)-pyrimidine 2-aminohydrolase (MNXR1583_i), EC 3.5.4.26
   H(+) + H2O + 2,5-diamino-4-hydroxy-6-(5-phosphonatoribosylamino)pyrimidine(3-) <=> NH4(+) + 5-amino-6-(5-phospho-D-ribosylamino)uracil  (intracellular)
   Genes: HD1161

4. 5-amino-6-(5-phosphoribitylamino)uracil:NADP+ 1'-oxidoreductase (MNXR745_i), EC 1.1.1.193
   H(+) + 5-amino-6-(5-phospho-D-ribosylamino)uracil + NADPH <=> 5-amino-6-(5-phospho-D-ribitylamino)uracil + NADP(+)  (intracellular)
   Genes: HD1161

5. R07280 (MNXR4352_i), EC 3.1.3.-
   5-amino-6-(D-ribitylamino)uracil + phosphate <=> 5-amino-6-(5-phospho-D-ribitylamino)uracil + H2O  (intracellular)

6. D-ribulose 5-phosphate formate-lyase (L-3,4-dihydroxybutan-2-one 4-phosphate-forming) (MNXR55201_i), EC 4.1.99.12
   H(+) + 1-deoxy-L-glycero-tetrulose 4-phosphate + formate <=> D-ribulose 5-phosphate(2-)  (intracellular)
   Genes: HD1163

7. ATP:riboflavin 5'-phosphotransferase (MNXR55877_i), EC 2.7.1.26
   H(+) + flavin mononucleotide + ADP <=> riboflavin + ATP  (intracellular)
   Genes: HD0273

8. 6,7-Dimethyl-8-(1-D-ribityl)lumazine:6,7-dimethyl-8-(1-D-ribityl)lumazine 2,3-butanediyltransferase (MNXR4584_i), EC 2.5.1.9
   H(+) + riboflavin + 5-amino-6-(D-ribitylamino)uracil <=> H(+) + 2 6,7-dimethyl-8-(1-D-ribityl)lumazine  (intracellular)
   Genes: HD1162 or MetaCyc_GH5F_1062_MONOMER

9. 5-amino-6-(D-ribitylamino)uracil butanedionetransferase (MNXR55878_i), EC 2.5.1.78, 2.5.1.9
   H(+) + 6,7-dimethyl-8-(1-D-ribityl)lumazine + 2 H2O + phosphate <=> H(+) + 1-deoxy-L-glycero-tetrulose 4-phosphate + 5-amino-6-(D-ribitylamino)uracil  (intracellular)
   Genes: HD1165 or MetaCyc_GH5F_1064_MONOMER

10. CTP:riboflavin 5'-phosphotransferase (MNXR57281_i), EC 2.7.1.161
   H(+) + CDP + flavin mononucleotide <=> riboflavin + CTP(3-)  (intracellular)
   Genes: HD0273

Genes: HD1163, HD0273, HD1161, HD1165, MetaCyc_GH5F_1064_MONOMER, HD1162, MetaCyc_GH5F_1062_MONOMER